Path2Models BMID000000141728: Citrate cycle (TCA cycle)
Organism: Methanosphaerula palustris (strain ATCC BAA-1556 / DSM 19958 / E1-9c)
20 reactions and 37 genes.
The model assigns no subsystems; reactions are grouped by the KEGG pathway of their KEGG reaction, so a group may be only a fragment of its pathway. Arrows are two-way because the pipeline did not curate directions.

- H(+) + oxalatosuccinate(3-) ⇌ CO(2) + 2-oxoglutarate in the intracellular. oxalosuccinate carboxy-lyase (2-oxoglutarate-forming) (EC 1.1.1.41, 1.1.1.42, 4.1.1.-), no gene assigned.
- 2 H(+) + CO(2) + 2 reduced ferredoxin + succinyl-CoA(5-) ⇌ CoA + 2 oxidized ferredoxin + 2-oxoglutarate in the intracellular. 2-oxoglutarate:ferredoxin oxidoreductase (decarboxylating) (EC 1.2.7.3), encoded by MPAL_RS07555 [Mpal_1523] or MPAL_RS07560 [Mpal_1524] or MPAL_RS09700 [Mpal_1947] or MPAL_RS09705 [Mpal_1948] or MPAL_RS09710 [Mpal_1949] or MPAL_RS09715 [Mpal_1950] or MPAL_RS06030 [Mpal_1205].
- 2 H(+) + 2-oxoglutarate + Thiamine diphosphate ⇌ CO(2) + 3-Carboxy-1-hydroxypropyl-ThPP in the intracellular. R00621 (EC 1.2.4.2), encoded by MPAL_RS06030 [Mpal_1205] or MPAL_RS07555 [Mpal_1523] or MPAL_RS07560 [Mpal_1524] or MPAL_RS09700 [Mpal_1947] or MPAL_RS09705 [Mpal_1948] or MPAL_RS09710 [Mpal_1949] or MPAL_RS09715 [Mpal_1950].
- [Dihydrolipoyllysine-residue succinyltransferase] S-succinyldihydrolipoyllysine + Thiamine diphosphate ⇌ 3-Carboxy-1-hydroxypropyl-ThPP + Enzyme N6-(lipoyl)lysine in the intracellular. R03316 (EC 1.2.4.2), encoded by MPAL_RS06030 [Mpal_1205] or MPAL_RS07555 [Mpal_1523] or MPAL_RS07560 [Mpal_1524] or MPAL_RS09700 [Mpal_1947] or MPAL_RS09705 [Mpal_1948] or MPAL_RS09710 [Mpal_1949] or MPAL_RS09715 [Mpal_1950].
- H(+) + NADH(2-) + Enzyme N6-(lipoyl)lysine ⇌ dihydrolipoylprotein + NAD(+) in the intracellular. enzyme N6-(dihydrolipoyl)lysine:NAD+ oxidoreductase (EC 1.8.1.4), encoded by MPAL_RS06030 [Mpal_1205] or MPAL_RS07555 [Mpal_1523] or MPAL_RS07560 [Mpal_1524] or MPAL_RS09700 [Mpal_1947] or MPAL_RS09705 [Mpal_1948] or MPAL_RS09710 [Mpal_1949] or MPAL_RS09715 [Mpal_1950] or MPAL_RS10045 [Mpal_2013] or porA [Mpal_2014] or MPAL_RS10055 [Mpal_2015] or MPAL_RS10060 [Mpal_2016] or MPAL_RS13570 [Mpal_2716] or MPAL_RS13575 [Mpal_2717] or MPAL_RS13580 [Mpal_2718] or MPAL_RS13585 [Mpal_2719].
- dihydrolipoylprotein + succinyl-CoA(5-) ⇌ CoA + [Dihydrolipoyllysine-residue succinyltransferase] S-succinyldihydrolipoyllysine in the intracellular. succinyl-CoA:enzyme N6-(dihydrolipoyl)lysine S-succinyltransferase (EC 2.3.1.61), encoded by MPAL_RS06030 [Mpal_1205] or MPAL_RS07555 [Mpal_1523] or MPAL_RS07560 [Mpal_1524] or MPAL_RS09700 [Mpal_1947] or MPAL_RS09705 [Mpal_1948] or MPAL_RS09710 [Mpal_1949] or MPAL_RS09715 [Mpal_1950].
- dihydrolipoylprotein + acetyl-CoA(4-) ⇌ CoA + [Dihydrolipoyllysine-residue acetyltransferase] S-acetyldihydrolipoyllysine in the intracellular. acetyl-CoA:enzyme N6-(dihydrolipoyl)lysine S-acetyltransferase (EC 2.3.1.12), encoded by MPAL_RS06030 [Mpal_1205] or MPAL_RS10045 [Mpal_2013] or porA [Mpal_2014] or MPAL_RS10055 [Mpal_2015] or MPAL_RS10060 [Mpal_2016] or MPAL_RS13570 [Mpal_2716] or MPAL_RS13575 [Mpal_2717] or MPAL_RS13580 [Mpal_2718] or MPAL_RS13585 [Mpal_2719].
- H(+) + [Dihydrolipoyllysine-residue acetyltransferase] S-acetyldihydrolipoyllysine + Thiamine diphosphate ⇌ 2-Hydroxyethyl-ThPP + Enzyme N6-(lipoyl)lysine in the intracellular. R03270 (EC 1.2.4.1), encoded by MPAL_RS06030 [Mpal_1205] or MPAL_RS10045 [Mpal_2013] or porA [Mpal_2014] or MPAL_RS10055 [Mpal_2015] or MPAL_RS10060 [Mpal_2016] or MPAL_RS13570 [Mpal_2716] or MPAL_RS13575 [Mpal_2717] or MPAL_RS13580 [Mpal_2718] or MPAL_RS13585 [Mpal_2719].
- H(+) + H(+) + pyruvate + Thiamine diphosphate ⇌ CO(2) + 2-Hydroxyethyl-ThPP in the intracellular. pyruvate:thiamin diphosphate acetaldehydetransferase (decarboxylating) (EC 1.2.4.1, 2.2.1.6, 4.1.1.1), encoded by MPAL_RS10940 [Mpal_2189] or ilvN [Mpal_2400] or ilvB [Mpal_2401] or MPAL_RS06030 [Mpal_1205] or MPAL_RS10045 [Mpal_2013] or porA [Mpal_2014] or MPAL_RS10055 [Mpal_2015] or MPAL_RS10060 [Mpal_2016] or MPAL_RS13570 [Mpal_2716] or MPAL_RS13575 [Mpal_2717] or MPAL_RS13580 [Mpal_2718] or MPAL_RS13585 [Mpal_2719].
- H(+) + CO(2) + reduced ferredoxin + acetyl-CoA(4-) ⇌ CoA + oxidized ferredoxin + pyruvate in the intracellular. pyruvate:ferredoxin 2-oxidoreductase (CoA-acetylating) (EC 1.2.7.-, 1.2.7.1), encoded by MPAL_RS10045 [Mpal_2013] or porA [Mpal_2014] or MPAL_RS10055 [Mpal_2015] or MPAL_RS10060 [Mpal_2016] or MPAL_RS13570 [Mpal_2716] or MPAL_RS13575 [Mpal_2717] or MPAL_RS13580 [Mpal_2718] or MPAL_RS13585 [Mpal_2719] or MPAL_RS06030 [Mpal_1205] or MetaCyc_GI2F_1996_MONOMER or MetaCyc_GI2F_2067_MONOMER or MetaCyc_GI2F_2787_MONOMER or MetaCyc_GI2F_2068_MONOMER or MetaCyc_GI2F_2786_MONOMER.
- pyruvate + ATP + bicarbonate ⇌ H(+) + oxaloacetate + ADP + phosphate in the intracellular. Pyruvate:carbon-dioxide ligase (ADP-forming) (EC 6.4.1.1), encoded by MPAL_RS05050 [Mpal_1009] or MPAL_RS05055 [Mpal_1010] or MetaCyc_GI2F_1036_MONOMER.
- H(+) + NADH(2-) + oxaloacetate ⇌ NAD(+) + (S)-malate in the intracellular. (S)-malate:NAD+ oxidoreductase (EC 1.1.1.299, 1.1.1.37, 1.1.1.38), encoded by MPAL_RS08665 [Mpal_1741] or MPAL_RS12955 [Mpal_2590] or MetaCyc_GI2F_2112_MONOMER.
- H2O + fumarate(2-) ⇌ (S)-malate in the intracellular. (S)-malate hydro-lyase (fumarate-forming) (EC 4.2.1.2), encoded by MPAL_RS09720 [Mpal_1951] or MPAL_RS09725 [Mpal_1952] or MetaCyc_GI2F_2001_MONOMER.
- CO(2) + ADP + phosphoenolpyruvate ⇌ ATP + oxaloacetate in the intracellular. ATP:oxaloacetate carboxy-lyase (transphosphorylating;phosphoenolpyruvate-forming) (EC 4.1.1.49), no gene assigned.
- H2O + acetyl-CoA(4-) + oxaloacetate ⇌ H(+) + CoA + citrate in the intracellular. acetyl-CoA:oxaloacetate C-acetyltransferase (thioester-hydrolysing) (EC 2.3.3.1, 2.3.3.3, 4.1.3.7), no gene assigned.
- H2O + cis-aconitate(3-) ⇌ citrate in the intracellular. citrate hydro-lyase (cis-aconitate-forming) (EC 4.2.1.3, 4.2.1.4), encoded by MetaCyc_GI2F_2198_MONOMER.
- ADP + phosphate + succinyl-CoA(5-) ⇌ CoA + succinate(2-) + ATP in the intracellular. Succinate:CoA ligase (ADP-forming) (EC 6.2.1.4, 6.2.1.5), encoded by sucD [Mpal_1945] or MPAL_RS09695 [Mpal_1946].
- H(+) + CoA + succinate(2-) + GTP ⇌ GDP(2-) + phosphate + succinyl-CoA(5-) in the intracellular. Succinate:CoA ligase (GDP-forming) (EC 6.2.1.4), encoded by sucD [Mpal_1945] or MPAL_RS09695 [Mpal_1946].
- H(+) + phosphate + IDP + succinyl-CoA(5-) ⇌ CoA + succinate(2-) + ITP(3-) in the intracellular. Succinate:CoA ligase (IDP-forming) (EC 6.2.1.4), encoded by sucD [Mpal_1945] or MPAL_RS09695 [Mpal_1946].
- succinate(2-) + Ubiquinone ⇌ Ubiquinol + fumarate(2-) in the intracellular. Succinate:ubiquinone oxidoreductase (EC 1.3.5.1), encoded by tfrA [Mpal_0402] or tfrB [Mpal_0403].